Pathway: Porphyrin metabolism - Sphingobium sp. MI1205
KEGG pathway spmi00860
Organism: Sphingobium sp. MI1205 (Prokaryotes > Bacteria > Alphaproteobacteria > Sphingobium)
The steps and any description are KEGG's general ones. This genome's genes are matched to them by orthology.
Class: Metabolism > Metabolism of cofactors and vitamins

Cobalamin biosynthesis, aerobic, uroporphyrinogen III => precorrin 2 => cobyrinate a,c-diamide (module M00925, complete in this genome)
1) Uroporphyrinogen III => Precorrin 2. 2 S-Adenosyl-L-methionine + Uroporphyrinogen III <=> 2 S-Adenosyl-L-homocysteine + Precorrin 2 (R03194, EC 2.1.1.107). Catalysed by uroporphyrin-III C-methyltransferase / precorrin-2 dehydrogenase / sirohydrochlorin ferrochelatase: K663_13600; uroporphyrin-III C-methyltransferase: K663_06670, K663_13530.
2) Precorrin 2 => Precorrin 3A. S-Adenosyl-L-methionine + Precorrin 2 <=> S-Adenosyl-L-homocysteine + Precorrin 3A + H+ (R03948, EC 2.1.1.130). Catalysed by precorrin-2/cobalt-factor-2 C20-methyltransferase: K663_18401.
3) Precorrin 3A => Precorrin 3B. Precorrin 3A + Oxygen + NADH + H+ <=> Precorrin 3B + NAD+ + H2O (R05217, EC 1.14.13.83). Catalysed by precorrin-3B synthase: K663_18391.
4) Precorrin 3B => Precorrin 4. S-Adenosyl-L-methionine + Precorrin 3B <=> S-Adenosyl-L-homocysteine + Precorrin 4 (R05180, EC 2.1.1.131). Catalysed by precorrin-3B C17-methyltransferase / cobalt-factor III methyltransferase: K663_18406.
5) Precorrin 4 => Precorrin 5. S-Adenosyl-L-methionine + Precorrin 4 <=> S-Adenosyl-L-homocysteine + Precorrin 5 (R05181, EC 2.1.1.133). Catalysed by precorrin-4/cobalt-precorrin-4 C11-methyltransferase: K663_18426.
6) Precorrin 5 => Precorrin 6X. Precorrin 6X + Acetate + S-Adenosyl-L-homocysteine <=> Precorrin 5 + S-Adenosyl-L-methionine + H2O (R05219, EC 2.1.1.152). Catalysed by precorrin-6A synthase: K663_18436.
7) Precorrin 6X => Precorrin 6Y. Precorrin 6Y + NADP+ <=> Precorrin 6X + NADPH + H+ (R05150, EC 1.3.1.54). Catalysed by precorrin-6A/cobalt-precorrin-6A reductase: K663_18411.
8) Precorrin 6Y => Precorrin 8X. 2 S-Adenosyl-L-methionine + Precorrin 6Y <=> 2 S-Adenosyl-L-homocysteine + Precorrin 8X + CO2 (R05149, EC 2.1.1.132). Catalysed by precorrin-6B C5,15-methyltransferase / cobalt-precorrin-6B C5,C15-methyltransferase: K663_18416.
9) Precorrin 8X <=> Hydrogenobyrinate (R05177, EC 5.4.99.61). Catalysed by precorrin-8X/cobalt-precorrin-8 methylmutase: cobH (K663_18396).
10) Hydrogenobyrinate => Hydrogenobyrinate a,c diamide. Hydrogenobyrinate + 2 L-Glutamine + 2 ATP + 2 H2O <=> Hydrogenobyrinate a,c diamide + 2 Orthophosphate + 2 L-Glutamate + 2 ADP (R05224, EC 6.3.5.9). Catalysed by cobyrinic acid a,c-diamide synthase: K663_18431.
11) Hydrogenobyrinate a,c diamide => Cob(II)yrinate a,c diamide. Hydrogenobyrinate a,c diamide + Cobalt ion + ATP + H2O <=> Cob(II)yrinate a,c diamide + Orthophosphate + ADP + H+ (R05227, EC 6.6.1.2). Catalysed by cobaltochelatase CobN: K663_18376; cobaltochelatase CobS: K663_00440; cobaltochelatase CobT: K663_00430.

Cobalamin biosynthesis, cobyrinate a,c-diamide => cobalamin (module M00122, complete in this genome)
1) Cob(II)yrinate a,c diamide => Adenosyl cobyrinate a,c diamide. 2 ATP + 2 Cob(II)yrinate a,c diamide + [Reduced NADPH---hemoprotein reductase] <=> 2 Triphosphate + 2 Adenosyl cobyrinate a,c diamide + [Oxidized NADPH---hemoprotein reductase] (R12184, EC 2.5.1.17). Catalysed by cob(I)alamin adenosyltransferase: K663_03045; cob(I)alamin adenosyltransferase: K663_18381.
2) Adenosyl cobyrinate a,c diamide => Adenosyl cobyrinate hexaamide. Adenosyl cobyrinate a,c diamide + 4 L-Glutamine + 4 ATP + 4 H2O <=> Adenosyl cobyrinate hexaamide + 4 L-Glutamate + 4 Orthophosphate + 4 ADP (R05225, EC 6.3.5.10). Catalysed by adenosylcobyric acid synthase: K663_08045.
3) Adenosyl cobyrinate hexaamide => Adenosyl cobinamide. ATP + Adenosyl cobyrinate hexaamide + (R)-1-Aminopropan-2-ol <=> ADP + Orthophosphate + Adenosyl cobinamide (R07302, EC 6.3.1.10). Catalysed by cobalamin biosynthesis protein CobC: K663_18326; adenosylcobinamide-phosphate synthase: K663_18321.
4) Adenosyl cobinamide => Adenosyl cobinamide phosphate. Adenosyl cobinamide + ATP <=> Adenosyl cobinamide phosphate + ADP (R05221, EC 2.7.1.156). Catalysed by adenosylcobinamide kinase / adenosylcobinamide-phosphate guanylyltransferase: K663_18316. Alternatively: Adenosyl cobinamide + GTP <=> Adenosyl cobinamide phosphate + GDP (R06558, EC 2.7.1.156). Catalysed by adenosylcobinamide kinase / adenosylcobinamide-phosphate guanylyltransferase: K663_18316.
  Alternative to steps 3-4: Adenosyl cobyrinate hexaamide => Adenosyl cobinamide phosphate. Adenosyl cobyrinate hexaamide + D-1-Aminopropan-2-ol O-phosphate + ATP <=> Adenosyl cobinamide phosphate + ADP + Orthophosphate (R06529, EC 6.3.1.10). Catalysed by cobalamin biosynthesis protein CobC: K663_18326; adenosylcobinamide-phosphate synthase: K663_18321.
5) Adenosyl cobinamide phosphate => Adenosine-GDP-cobinamide. Adenosyl cobinamide phosphate + GTP <=> Adenosine-GDP-cobinamide + Diphosphate (R05222, EC 2.7.7.62). Catalysed by adenosylcobinamide kinase / adenosylcobinamide-phosphate guanylyltransferase: K663_18316.
6) New starting compound: Dimethylbenzimidazole => N1-(5-Phospho-alpha-D-ribosyl)-5,6-dimethylbenzimidazole. Nicotinate D-ribonucleotide + Dimethylbenzimidazole <=> Nicotinate + N1-(5-Phospho-alpha-D-ribosyl)-5,6-dimethylbenzimidazole + H+ (R04148, EC 2.4.2.21). Catalysed by nicotinate-nucleotide--dimethylbenzimidazole phosphoribosyltransferase: K663_18341.
7) N1-(5-Phospho-alpha-D-ribosyl)-5,6-dimethylbenzimidazole => alpha-Ribazole. N1-(5-Phospho-alpha-D-ribosyl)-5,6-dimethylbenzimidazole + H2O <=> alpha-Ribazole + Orthophosphate (R04594, EC 3.1.3.73). Catalysed by alpha-ribazole phosphatase: K663_18336; ribonuclease H / adenosylcobalamin/alpha-ribazole phosphatase: K663_04885.
8) Adenosine-GDP-cobinamide + alpha-Ribazole => Cobamide coenzyme. Cobamide coenzyme + GMP <=> Adenosine-GDP-cobinamide + alpha-Ribazole (R05223, EC 2.7.8.26). Catalysed by adenosylcobinamide-GDP ribazoletransferase: K663_18331.

Cobalamin biosynthesis, anaerobic, uroporphyrinogen III => sirohydrochlorin => cobyrinate a,c-diamide (module M00924, partly present)
1) Uroporphyrinogen III => Precorrin 2. Reaction R03194 (K663_13600, K663_06670, K663_13530), as in step 1 of module M00925.
2) Precorrin 2 => Sirohydrochlorin. Precorrin 2 + NAD+ <=> Sirohydrochlorin + NADH + H+ (R03947, EC 1.3.1.76). Catalysed by uroporphyrin-III C-methyltransferase / precorrin-2 dehydrogenase / sirohydrochlorin ferrochelatase: K663_13600.
3) Sirohydrochlorin => Cobalt-sirohydrochlorin. Reaction R05807. No gene is listed for this step.
4) Cobalt-sirohydrochlorin => Cobalt-factor III. Cobalt-sirohydrochlorin + S-Adenosyl-L-methionine <=> Cobalt-factor III + S-Adenosyl-L-homocysteine (R05808, EC 2.1.1.151). Catalysed by precorrin-2/cobalt-factor-2 C20-methyltransferase: K663_18401.
5) Cobalt-factor III => Cobalt-precorrin 4. S-Adenosyl-L-methionine + Cobalt-factor III + Reduced acceptor <=> S-Adenosyl-L-homocysteine + Cobalt-precorrin 4 + Acceptor (R11580, EC 2.1.1.272). Catalysed by precorrin-3B C17-methyltransferase / cobalt-factor III methyltransferase: K663_18406.
6) Cobalt-precorrin 4 => Cobalt-precorrin 5A. Cobalt-precorrin 4 + S-Adenosyl-L-methionine <=> Cobalt-precorrin 5A + S-Adenosyl-L-homocysteine (R05810, EC 2.1.1.271). Catalysed by precorrin-4/cobalt-precorrin-4 C11-methyltransferase: K663_18426.
7) Cobalt-precorrin 5A => Cobalt-precorrin 5B. Cobalt-precorrin 5A + H2O <=> Cobalt-precorrin 5B + Acetaldehyde (R07772, EC 3.7.1.12). Catalysed by cobalt-precorrin 5A hydrolase: K663_18421.
8) Cobalt-precorrin 5B => Cobalt-precorrin 6. Reaction R07773. No gene is listed for this step.
9) Cobalt-precorrin 6 => Cobalt-dihydro-precorrin 6. Cobalt-precorrin 6 + NADH + H+ <=> Cobalt-dihydro-precorrin 6 + NAD+ (R05812, EC 1.3.1.106). Catalysed by precorrin-6A/cobalt-precorrin-6A reductase: K663_18411.
10) Cobalt-dihydro-precorrin 6 => Cobalt-precorrin 7. Cobalt-dihydro-precorrin 6 + S-Adenosyl-L-methionine <=> Cobalt-precorrin 7 + S-Adenosyl-L-homocysteine + CO2 (R07774, EC 2.1.1.196). Catalysed by precorrin-6B C5,15-methyltransferase / cobalt-precorrin-6B C5,C15-methyltransferase: K663_18416.
11) Cobalt-precorrin 7 => Cobalt-precorrin 8. Cobalt-precorrin 7 + S-Adenosyl-L-methionine <=> Cobalt-precorrin 8 + S-Adenosyl-L-homocysteine (R07775, EC 2.1.1.289). Catalysed by precorrin-6B C5,15-methyltransferase / cobalt-precorrin-6B C5,C15-methyltransferase: K663_18416.
12) Cobalt-precorrin 8 <=> Cobyrinate (R05814, EC 5.4.99.60). Catalysed by precorrin-8X/cobalt-precorrin-8 methylmutase: cobH.
13) Cobyrinate => Cob(II)yrinate a,c diamide. Cobyrinate + 2 L-Glutamine + 2 ATP + 2 H2O <=> Cob(II)yrinate a,c diamide + 2 L-Glutamate + 2 ADP + 2 Orthophosphate (R05815, EC 6.3.5.11). Catalysed by cobyrinic acid a,c-diamide synthase: K663_18431.

Heme biosynthesis, plants and bacteria, glutamate => heme (module M00121, partly present)
1) L-Glutamate => L-Glutamyl-tRNA(Glu). tRNA(Glu) + L-Glutamate + ATP <=> L-Glutamyl-tRNA(Glu) + Diphosphate + AMP (R05578, EC 6.1.1.17). Catalysed by glutamyl-tRNA synthetase: K663_00575, gltX (K663_10685).
2) L-Glutamyl-tRNA(Glu) => (S)-4-Amino-5-oxopentanoate. Reaction R04109. No gene is listed for this step.
3) (S)-4-Amino-5-oxopentanoate => 5-Aminolevulinate. Reaction R02272. No gene is listed for this step.
4) 5-Aminolevulinate => Porphobilinogen. 2 5-Aminolevulinate <=> Porphobilinogen + 2 H2O (R00036, EC 4.2.1.24). Catalysed by porphobilinogen synthase: K663_09965.
5) Porphobilinogen => Hydroxymethylbilane. 4 Porphobilinogen + H2O <=> Hydroxymethylbilane + 4 Ammonia (R00084, EC 2.5.1.61). Catalysed by hydroxymethylbilane synthase: hemC (K663_00595).
6) Hydroxymethylbilane => Uroporphyrinogen III. Hydroxymethylbilane <=> Uroporphyrinogen III + H2O (R03165, EC 4.2.1.75). Catalysed by uroporphyrinogen-III synthase: K663_00590.
7) Uroporphyrinogen III => Coproporphyrinogen III. Uroporphyrinogen III <=> Coproporphyrinogen III + 4 CO2 (R03197, EC 4.1.1.37). Catalysed by uroporphyrinogen decarboxylase: hemE (K663_16495).
8) Coproporphyrinogen III => Protoporphyrinogen IX. Coproporphyrinogen III + Oxygen <=> Protoporphyrinogen IX + 2 CO2 + 2 H2O (R03220, EC 1.3.3.3). Catalysed by coproporphyrinogen III oxidase: K663_12980. Alternatively: Coproporphyrinogen III + 2 S-Adenosyl-L-methionine <=> Protoporphyrinogen IX + 2 CO2 + 2 L-Methionine + 2 5'-Deoxyadenosine (R06895, EC 1.3.98.3). Catalysed by oxygen-independent coproporphyrinogen III oxidase: K663_16916.
9) Protoporphyrinogen IX => Protoporphyrin. Protoporphyrinogen IX + 3 Acceptor <=> Protoporphyrin + 3 Reduced acceptor (R12605, EC 1.3.99.-). Catalysed by protoporphyrinogen IX oxidase: K663_16490.
10) Protoporphyrin => Heme. Protoporphyrin + Fe2+ <=> Heme + 2 H+ (R00310, EC 4.98.1.1). Catalysed by protoporphyrin/coproporphyrin ferrochelatase: K663_03825.

Further reactions
  Coproporphyrin III => Fe-coproporphyrin III. Fe-coproporphyrin III + 2 H+ <=> Coproporphyrin III + Fe2+ (R11329, EC 4.99.1.9). Catalysed by protoporphyrin/coproporphyrin ferrochelatase: K663_03825.
  Glycine => 5-Aminolevulinate. Succinyl-CoA + Glycine <=> 5-Aminolevulinate + CoA + CO2 (R00830, EC 2.3.1.37). Catalysed by 5-aminolevulinate synthase: K663_07835.
  Sirohydrochlorin => Siroheme. Siroheme + 2 H+ <=> Fe2+ + Sirohydrochlorin (R02864, EC 4.99.1.4). Catalysed by uroporphyrin-III C-methyltransferase / precorrin-2 dehydrogenase / sirohydrochlorin ferrochelatase: K663_13600.
  Cob(I)yrinate a,c diamide => Adenosyl cobyrinate a,c diamide. Cob(I)yrinate a,c diamide + ATP <=> Adenosyl cobyrinate a,c diamide + Triphosphate (R05220, EC 2.5.1.17). Catalysed by cob(I)alamin adenosyltransferase: K663_03045; cob(I)alamin adenosyltransferase: K663_18381.
  Uroporphyrinogen I => Coproporphyrinogen I. Uroporphyrinogen I <=> Coproporphyrinogen I + 4 CO2 (R04972, EC 4.1.1.37). Catalysed by uroporphyrinogen decarboxylase: hemE.
  Fe2+ => Fe3+. Oxygen + 4 Fe2+ + 4 H+ <=> 4 Fe3+ + 2 H2O (R00078, EC 1.16.3.1). Catalysed by bacterioferritin: K663_05520.
  Heme => Heme O. Heme + H2O + trans,trans-Farnesyl diphosphate <=> Heme O + Diphosphate (R07411, EC 2.5.1.141). Catalysed by heme o synthase: K663_01765.
  Heme O => Heme A. Heme O + H2O + 2 Acceptor <=> Heme A + 2 Reduced acceptor (R07412, EC 1.17.99.9). Catalysed by heme a synthase: K663_12360.
  Cob(I)alamin => Cobamide coenzyme. ATP + Cob(I)alamin <=> Triphosphate + Cobamide coenzyme (R01492, EC 2.5.1.17). Catalysed by cob(I)alamin adenosyltransferase: K663_03045; cob(I)alamin adenosyltransferase: K663_18381.
  Cobinamide => Adenosyl cobinamide. ATP + Cobinamide <=> Triphosphate + Adenosyl cobinamide (R07268, EC 2.5.1.17). Catalysed by cob(I)alamin adenosyltransferase: K663_03045; cob(I)alamin adenosyltransferase: K663_18381.

Modules complete in this genome
  Cobalamin biosynthesis, cobyrinate a,c-diamide => cobalamin (M00122)
  Cobalamin biosynthesis, aerobic, uroporphyrinogen III => precorrin 2 => cobyrinate a,c-diamide (M00925)
